One subsystem of Path2Models BMID000000141680, a genome-scale metabolic model of Magnetospirillum magneticum (strain AMB-1 / ATCC 700264): 1 reaction and 4 genes.
The model assigns no subsystems; reactions are grouped by the KEGG pathway of their KEGG reaction, so a group may be only a fragment of its pathway. Arrows are two-way because the pipeline did not curate directions.

1. Acetyl-CoA:carbon-dioxide ligase (ADP-forming), EC 6.4.1.2
   H(+) + malonyl-CoA(5-) + ADP + phosphate ⇌ acetyl-CoA(4-) + ATP + bicarbonate  (intracellular)
   Genes: amb2707 or amb2708 or amb4012 or amb4204
   KEGG R00742

Subsystem: Aflatoxin biosynthesis